ecModel_batch (SysBioChalmers/EnzymeConstrained_humanModels): Fatty acid activation (cytosolic) (part 2 of 3)
Organism: Homo sapiens
589 reactions and 6 genes.

203. (reversible) (No1) (HMR_0279_REVNo1)
   0.0095785 prot_O60488 [extracellular] + pmet_HMR_0279_REV [cytosol] → AMP [cytosol] + nonadecanoyl-CoA [cytosol] + PPi [cytosol]
   Genes: ACSL4

204. (reversible) (No2) (HMR_0279_REVNo2)
   0.0095785 prot_O95573 [extracellular] + pmet_HMR_0279_REV [cytosol] → AMP [cytosol] + nonadecanoyl-CoA [cytosol] + PPi [cytosol]
   Genes: ACSL3

205. (reversible) (No3) (HMR_0279_REVNo3)
   0.0095785 prot_P33121 [extracellular] + pmet_HMR_0279_REV [cytosol] → AMP [cytosol] + nonadecanoyl-CoA [cytosol] + PPi [cytosol]
   Genes: ACSL1

206. (reversible) (No4) (HMR_0279_REVNo4)
   0.0095785 prot_Q9ULC5 [extracellular] + pmet_HMR_0279_REV [cytosol] → AMP [cytosol] + nonadecanoyl-CoA [cytosol] + PPi [cytosol]
   Genes: ACSL5

207. (No2) (HMR_0279No2)
   0.00023148 prot_O95573 [extracellular] + pmet_HMR_0279 [cytosol] → ATP [cytosol] + CoA [cytosol] + nonadecylic acid [cytosol]
   Genes: ACSL3

208. (No3) (HMR_0279No3)
   0.00023148 prot_P33121 [extracellular] + pmet_HMR_0279 [cytosol] → ATP [cytosol] + CoA [cytosol] + nonadecylic acid [cytosol]
   Genes: ACSL1

209. (No4) (HMR_0279No4)
   0.00023148 prot_Q9ULC5 [extracellular] + pmet_HMR_0279 [cytosol] → ATP [cytosol] + CoA [cytosol] + nonadecylic acid [cytosol]
   Genes: ACSL5

210. (arm) (arm_HMR_0283)
   AMP + eicosanoyl-CoA + PPi → pmet_HMR_0283  (cytosol)
   Genes: ACSL4 or ACSL3 or ACSL1 or ACSL5

211. (No1) (HMR_0283No1)
   0.00023148 prot_O60488 [extracellular] + pmet_HMR_0283 [cytosol] → ATP [cytosol] + CoA [cytosol] + eicosanoate [cytosol]
   Genes: ACSL4

212. (reversible) (arm) (arm_HMR_0283_REV)
   ATP + CoA + eicosanoate → pmet_HMR_0283_REV  (cytosol)
   Genes: ACSL4 or ACSL3 or ACSL1 or ACSL5

213. (reversible) (No1) (HMR_0283_REVNo1)
   0.0095785 prot_O60488 [extracellular] + pmet_HMR_0283_REV [cytosol] → AMP [cytosol] + eicosanoyl-CoA [cytosol] + PPi [cytosol]
   Genes: ACSL4

214. (reversible) (No2) (HMR_0283_REVNo2)
   0.0095785 prot_O95573 [extracellular] + pmet_HMR_0283_REV [cytosol] → AMP [cytosol] + eicosanoyl-CoA [cytosol] + PPi [cytosol]
   Genes: ACSL3

215. (reversible) (No3) (HMR_0283_REVNo3)
   0.0095785 prot_P33121 [extracellular] + pmet_HMR_0283_REV [cytosol] → AMP [cytosol] + eicosanoyl-CoA [cytosol] + PPi [cytosol]
   Genes: ACSL1

216. (reversible) (No4) (HMR_0283_REVNo4)
   0.0095785 prot_Q9ULC5 [extracellular] + pmet_HMR_0283_REV [cytosol] → AMP [cytosol] + eicosanoyl-CoA [cytosol] + PPi [cytosol]
   Genes: ACSL5

217. (No2) (HMR_0283No2)
   0.00023148 prot_O95573 [extracellular] + pmet_HMR_0283 [cytosol] → ATP [cytosol] + CoA [cytosol] + eicosanoate [cytosol]
   Genes: ACSL3

218. (No3) (HMR_0283No3)
   0.00023148 prot_P33121 [extracellular] + pmet_HMR_0283 [cytosol] → ATP [cytosol] + CoA [cytosol] + eicosanoate [cytosol]
   Genes: ACSL1

219. (No4) (HMR_0283No4)
   0.00023148 prot_Q9ULC5 [extracellular] + pmet_HMR_0283 [cytosol] → ATP [cytosol] + CoA [cytosol] + eicosanoate [cytosol]
   Genes: ACSL5

220. (arm) (arm_HMR_0289)
   (13Z)-eicosenoic acid + ATP + CoA → pmet_HMR_0289  (cytosol)
   Genes: ACSL4 or ACSL3 or ACSL1 or ACSL5

221. (No1) (HMR_0289No1)
   0.0095785 prot_O60488 [extracellular] + pmet_HMR_0289 [cytosol] → (13Z)-eicosenoyl-CoA [cytosol] + AMP [cytosol] + PPi [cytosol]
   Genes: ACSL4

222. (reversible) (arm) (arm_HMR_0289_REV)
   (13Z)-eicosenoyl-CoA + AMP + PPi → pmet_HMR_0289_REV  (cytosol)
   Genes: ACSL4 or ACSL3 or ACSL1 or ACSL5

223. (reversible) (No1) (HMR_0289_REVNo1)
   0.00023148 prot_O60488 [extracellular] + pmet_HMR_0289_REV [cytosol] → (13Z)-eicosenoic acid [cytosol] + ATP [cytosol] + CoA [cytosol]
   Genes: ACSL4

224. (reversible) (No2) (HMR_0289_REVNo2)
   0.00023148 prot_O95573 [extracellular] + pmet_HMR_0289_REV [cytosol] → (13Z)-eicosenoic acid [cytosol] + ATP [cytosol] + CoA [cytosol]
   Genes: ACSL3

225. (reversible) (No3) (HMR_0289_REVNo3)
   0.00023148 prot_P33121 [extracellular] + pmet_HMR_0289_REV [cytosol] → (13Z)-eicosenoic acid [cytosol] + ATP [cytosol] + CoA [cytosol]
   Genes: ACSL1

226. (reversible) (No4) (HMR_0289_REVNo4)
   0.00023148 prot_Q9ULC5 [extracellular] + pmet_HMR_0289_REV [cytosol] → (13Z)-eicosenoic acid [cytosol] + ATP [cytosol] + CoA [cytosol]
   Genes: ACSL5

227. (No2) (HMR_0289No2)
   0.0095785 prot_O95573 [extracellular] + pmet_HMR_0289 [cytosol] → (13Z)-eicosenoyl-CoA [cytosol] + AMP [cytosol] + PPi [cytosol]
   Genes: ACSL3

228. (No3) (HMR_0289No3)
   0.0095785 prot_P33121 [extracellular] + pmet_HMR_0289 [cytosol] → (13Z)-eicosenoyl-CoA [cytosol] + AMP [cytosol] + PPi [cytosol]
   Genes: ACSL1

229. (No4) (HMR_0289No4)
   0.0095785 prot_Q9ULC5 [extracellular] + pmet_HMR_0289 [cytosol] → (13Z)-eicosenoyl-CoA [cytosol] + AMP [cytosol] + PPi [cytosol]
   Genes: ACSL5

230. (arm) (arm_HMR_0293)
   (11Z)-eicosenoyl-CoA + AMP + PPi → pmet_HMR_0293  (cytosol)
   Genes: ACSL4 or ACSL3 or ACSL1 or ACSL5

231. (No1) (HMR_0293No1)
   0.00023148 prot_O60488 [extracellular] + pmet_HMR_0293 [cytosol] → ATP [cytosol] + cis-gondoic acid [cytosol] + CoA [cytosol]
   Genes: ACSL4

232. (reversible) (arm) (arm_HMR_0293_REV)
   ATP + cis-gondoic acid + CoA → pmet_HMR_0293_REV  (cytosol)
   Genes: ACSL4 or ACSL3 or ACSL1 or ACSL5

233. (reversible) (No1) (HMR_0293_REVNo1)
   0.0095785 prot_O60488 [extracellular] + pmet_HMR_0293_REV [cytosol] → (11Z)-eicosenoyl-CoA [cytosol] + AMP [cytosol] + PPi [cytosol]
   Genes: ACSL4

234. (reversible) (No2) (HMR_0293_REVNo2)
   0.0095785 prot_O95573 [extracellular] + pmet_HMR_0293_REV [cytosol] → (11Z)-eicosenoyl-CoA [cytosol] + AMP [cytosol] + PPi [cytosol]
   Genes: ACSL3

235. (reversible) (No3) (HMR_0293_REVNo3)
   0.0095785 prot_P33121 [extracellular] + pmet_HMR_0293_REV [cytosol] → (11Z)-eicosenoyl-CoA [cytosol] + AMP [cytosol] + PPi [cytosol]
   Genes: ACSL1

236. (reversible) (No4) (HMR_0293_REVNo4)
   0.0095785 prot_Q9ULC5 [extracellular] + pmet_HMR_0293_REV [cytosol] → (11Z)-eicosenoyl-CoA [cytosol] + AMP [cytosol] + PPi [cytosol]
   Genes: ACSL5

237. (No2) (HMR_0293No2)
   0.00023148 prot_O95573 [extracellular] + pmet_HMR_0293 [cytosol] → ATP [cytosol] + cis-gondoic acid [cytosol] + CoA [cytosol]
   Genes: ACSL3

238. (No3) (HMR_0293No3)
   0.00023148 prot_P33121 [extracellular] + pmet_HMR_0293 [cytosol] → ATP [cytosol] + cis-gondoic acid [cytosol] + CoA [cytosol]
   Genes: ACSL1

239. (No4) (HMR_0293No4)
   0.00023148 prot_Q9ULC5 [extracellular] + pmet_HMR_0293 [cytosol] → ATP [cytosol] + cis-gondoic acid [cytosol] + CoA [cytosol]
   Genes: ACSL5

240. (arm) (arm_HMR_0297)
   9-eicosenoic acid + ATP + CoA → pmet_HMR_0297  (cytosol)
   Genes: ACSL4 or ACSL3 or ACSL1 or ACSL5

241. (No1) (HMR_0297No1)
   0.0095785 prot_O60488 [extracellular] + pmet_HMR_0297 [cytosol] → 9-eicosenoyl-CoA [cytosol] + AMP [cytosol] + PPi [cytosol]
   Genes: ACSL4

242. (reversible) (arm) (arm_HMR_0297_REV)
   9-eicosenoyl-CoA + AMP + PPi → pmet_HMR_0297_REV  (cytosol)
   Genes: ACSL4 or ACSL3 or ACSL1 or ACSL5

243. (reversible) (No1) (HMR_0297_REVNo1)
   0.00023148 prot_O60488 [extracellular] + pmet_HMR_0297_REV [cytosol] → 9-eicosenoic acid [cytosol] + ATP [cytosol] + CoA [cytosol]
   Genes: ACSL4

244. (reversible) (No2) (HMR_0297_REVNo2)
   0.00023148 prot_O95573 [extracellular] + pmet_HMR_0297_REV [cytosol] → 9-eicosenoic acid [cytosol] + ATP [cytosol] + CoA [cytosol]
   Genes: ACSL3

245. (reversible) (No3) (HMR_0297_REVNo3)
   0.00023148 prot_P33121 [extracellular] + pmet_HMR_0297_REV [cytosol] → 9-eicosenoic acid [cytosol] + ATP [cytosol] + CoA [cytosol]
   Genes: ACSL1

246. (reversible) (No4) (HMR_0297_REVNo4)
   0.00023148 prot_Q9ULC5 [extracellular] + pmet_HMR_0297_REV [cytosol] → 9-eicosenoic acid [cytosol] + ATP [cytosol] + CoA [cytosol]
   Genes: ACSL5

247. (No2) (HMR_0297No2)
   0.0095785 prot_O95573 [extracellular] + pmet_HMR_0297 [cytosol] → 9-eicosenoyl-CoA [cytosol] + AMP [cytosol] + PPi [cytosol]
   Genes: ACSL3

248. (No3) (HMR_0297No3)
   0.0095785 prot_P33121 [extracellular] + pmet_HMR_0297 [cytosol] → 9-eicosenoyl-CoA [cytosol] + AMP [cytosol] + PPi [cytosol]
   Genes: ACSL1

249. (No4) (HMR_0297No4)
   0.0095785 prot_Q9ULC5 [extracellular] + pmet_HMR_0297 [cytosol] → 9-eicosenoyl-CoA [cytosol] + AMP [cytosol] + PPi [cytosol]
   Genes: ACSL5

250. (arm) (arm_HMR_0301)
   (8Z,11Z)-eicosadienoyl-CoA + AMP + PPi → pmet_HMR_0301  (cytosol)
   Genes: ACSL4 or ACSL3 or ACSL1 or ACSL5

251. (No1) (HMR_0301No1)
   0.00023148 prot_O60488 [extracellular] + pmet_HMR_0301 [cytosol] → 8,11-eicosadienoic acid [cytosol] + ATP [cytosol] + CoA [cytosol]
   Genes: ACSL4

252. (reversible) (arm) (arm_HMR_0301_REV)
   8,11-eicosadienoic acid + ATP + CoA → pmet_HMR_0301_REV  (cytosol)
   Genes: ACSL4 or ACSL3 or ACSL1 or ACSL5

253. (reversible) (No1) (HMR_0301_REVNo1)
   0.0095785 prot_O60488 [extracellular] + pmet_HMR_0301_REV [cytosol] → (8Z,11Z)-eicosadienoyl-CoA [cytosol] + AMP [cytosol] + PPi [cytosol]
   Genes: ACSL4

254. (reversible) (No2) (HMR_0301_REVNo2)
   0.0095785 prot_O95573 [extracellular] + pmet_HMR_0301_REV [cytosol] → (8Z,11Z)-eicosadienoyl-CoA [cytosol] + AMP [cytosol] + PPi [cytosol]
   Genes: ACSL3

255. (reversible) (No3) (HMR_0301_REVNo3)
   0.0095785 prot_P33121 [extracellular] + pmet_HMR_0301_REV [cytosol] → (8Z,11Z)-eicosadienoyl-CoA [cytosol] + AMP [cytosol] + PPi [cytosol]
   Genes: ACSL1

256. (reversible) (No4) (HMR_0301_REVNo4)
   0.0095785 prot_Q9ULC5 [extracellular] + pmet_HMR_0301_REV [cytosol] → (8Z,11Z)-eicosadienoyl-CoA [cytosol] + AMP [cytosol] + PPi [cytosol]
   Genes: ACSL5

257. (No2) (HMR_0301No2)
   0.00023148 prot_O95573 [extracellular] + pmet_HMR_0301 [cytosol] → 8,11-eicosadienoic acid [cytosol] + ATP [cytosol] + CoA [cytosol]
   Genes: ACSL3

258. (No3) (HMR_0301No3)
   0.00023148 prot_P33121 [extracellular] + pmet_HMR_0301 [cytosol] → 8,11-eicosadienoic acid [cytosol] + ATP [cytosol] + CoA [cytosol]
   Genes: ACSL1

259. (No4) (HMR_0301No4)
   0.00023148 prot_Q9ULC5 [extracellular] + pmet_HMR_0301 [cytosol] → 8,11-eicosadienoic acid [cytosol] + ATP [cytosol] + CoA [cytosol]
   Genes: ACSL5

260. (arm) (arm_HMR_0305)
   (5Z,8Z,11Z)-eicosatrienoyl-CoA + AMP + H+ + PPi → pmet_HMR_0305  (cytosol)
   Genes: ACSL4 or ACSL3 or ACSL1 or ACSL5

261. (No1) (HMR_0305No1)
   0.00023148 prot_O60488 [extracellular] + pmet_HMR_0305 [cytosol] → ATP [cytosol] + CoA [cytosol] + mead acid [cytosol]
   Genes: ACSL4

262. (reversible) (arm) (arm_HMR_0305_REV)
   ATP + CoA + mead acid → pmet_HMR_0305_REV  (cytosol)
   Genes: ACSL4 or ACSL3 or ACSL1 or ACSL5

263. (reversible) (No1) (HMR_0305_REVNo1)
   0.0095785 prot_O60488 [extracellular] + pmet_HMR_0305_REV [cytosol] → (5Z,8Z,11Z)-eicosatrienoyl-CoA [cytosol] + AMP [cytosol] + H+ [cytosol] + PPi [cytosol]
   Genes: ACSL4

264. (reversible) (No2) (HMR_0305_REVNo2)
   0.0095785 prot_O95573 [extracellular] + pmet_HMR_0305_REV [cytosol] → (5Z,8Z,11Z)-eicosatrienoyl-CoA [cytosol] + AMP [cytosol] + H+ [cytosol] + PPi [cytosol]
   Genes: ACSL3

265. (reversible) (No3) (HMR_0305_REVNo3)
   0.0095785 prot_P33121 [extracellular] + pmet_HMR_0305_REV [cytosol] → (5Z,8Z,11Z)-eicosatrienoyl-CoA [cytosol] + AMP [cytosol] + H+ [cytosol] + PPi [cytosol]
   Genes: ACSL1

266. (reversible) (No4) (HMR_0305_REVNo4)
   0.0095785 prot_Q9ULC5 [extracellular] + pmet_HMR_0305_REV [cytosol] → (5Z,8Z,11Z)-eicosatrienoyl-CoA [cytosol] + AMP [cytosol] + H+ [cytosol] + PPi [cytosol]
   Genes: ACSL5

267. (No2) (HMR_0305No2)
   0.00023148 prot_O95573 [extracellular] + pmet_HMR_0305 [cytosol] → ATP [cytosol] + CoA [cytosol] + mead acid [cytosol]
   Genes: ACSL3

268. (No3) (HMR_0305No3)
   0.00023148 prot_P33121 [extracellular] + pmet_HMR_0305 [cytosol] → ATP [cytosol] + CoA [cytosol] + mead acid [cytosol]
   Genes: ACSL1

269. (No4) (HMR_0305No4)
   0.00023148 prot_Q9ULC5 [extracellular] + pmet_HMR_0305 [cytosol] → ATP [cytosol] + CoA [cytosol] + mead acid [cytosol]
   Genes: ACSL5

270. (arm) (arm_HMR_0309)
   AMP + heneicosanoyl-CoA + PPi → pmet_HMR_0309  (cytosol)
   Genes: ACSL4 or ACSL3 or ACSL1 or ACSL5

271. (No1) (HMR_0309No1)
   0.00023148 prot_O60488 [extracellular] + pmet_HMR_0309 [cytosol] → ATP [cytosol] + CoA [cytosol] + henicosanoic acid [cytosol]
   Genes: ACSL4

272. (reversible) (arm) (arm_HMR_0309_REV)
   ATP + CoA + henicosanoic acid → pmet_HMR_0309_REV  (cytosol)
   Genes: ACSL4 or ACSL3 or ACSL1 or ACSL5

273. (reversible) (No1) (HMR_0309_REVNo1)
   0.0095785 prot_O60488 [extracellular] + pmet_HMR_0309_REV [cytosol] → AMP [cytosol] + heneicosanoyl-CoA [cytosol] + PPi [cytosol]
   Genes: ACSL4

274. (reversible) (No2) (HMR_0309_REVNo2)
   0.0095785 prot_O95573 [extracellular] + pmet_HMR_0309_REV [cytosol] → AMP [cytosol] + heneicosanoyl-CoA [cytosol] + PPi [cytosol]
   Genes: ACSL3

275. (reversible) (No3) (HMR_0309_REVNo3)
   0.0095785 prot_P33121 [extracellular] + pmet_HMR_0309_REV [cytosol] → AMP [cytosol] + heneicosanoyl-CoA [cytosol] + PPi [cytosol]
   Genes: ACSL1

276. (reversible) (No4) (HMR_0309_REVNo4)
   0.0095785 prot_Q9ULC5 [extracellular] + pmet_HMR_0309_REV [cytosol] → AMP [cytosol] + heneicosanoyl-CoA [cytosol] + PPi [cytosol]
   Genes: ACSL5

277. (No2) (HMR_0309No2)
   0.00023148 prot_O95573 [extracellular] + pmet_HMR_0309 [cytosol] → ATP [cytosol] + CoA [cytosol] + henicosanoic acid [cytosol]
   Genes: ACSL3

278. (No3) (HMR_0309No3)
   0.00023148 prot_P33121 [extracellular] + pmet_HMR_0309 [cytosol] → ATP [cytosol] + CoA [cytosol] + henicosanoic acid [cytosol]
   Genes: ACSL1

279. (No4) (HMR_0309No4)
   0.00023148 prot_Q9ULC5 [extracellular] + pmet_HMR_0309 [cytosol] → ATP [cytosol] + CoA [cytosol] + henicosanoic acid [cytosol]
   Genes: ACSL5

280. (arm) (arm_HMR_0313)
   AMP + docosanoyl-CoA + PPi → pmet_HMR_0313  (cytosol)
   Genes: ACSL4 or ACSL3 or ACSL1 or ACSL5

281. (No1) (HMR_0313No1)
   0.00023148 prot_O60488 [extracellular] + pmet_HMR_0313 [cytosol] → ATP [cytosol] + behenic acid [cytosol] + CoA [cytosol]
   Genes: ACSL4

282. (reversible) (arm) (arm_HMR_0313_REV)
   ATP + behenic acid + CoA → pmet_HMR_0313_REV  (cytosol)
   Genes: ACSL4 or ACSL3 or ACSL1 or ACSL5

283. (reversible) (No1) (HMR_0313_REVNo1)
   0.0095785 prot_O60488 [extracellular] + pmet_HMR_0313_REV [cytosol] → AMP [cytosol] + docosanoyl-CoA [cytosol] + PPi [cytosol]
   Genes: ACSL4

284. (reversible) (No2) (HMR_0313_REVNo2)
   0.0095785 prot_O95573 [extracellular] + pmet_HMR_0313_REV [cytosol] → AMP [cytosol] + docosanoyl-CoA [cytosol] + PPi [cytosol]
   Genes: ACSL3

285. (reversible) (No3) (HMR_0313_REVNo3)
   0.0095785 prot_P33121 [extracellular] + pmet_HMR_0313_REV [cytosol] → AMP [cytosol] + docosanoyl-CoA [cytosol] + PPi [cytosol]
   Genes: ACSL1

286. (reversible) (No4) (HMR_0313_REVNo4)
   0.0095785 prot_Q9ULC5 [extracellular] + pmet_HMR_0313_REV [cytosol] → AMP [cytosol] + docosanoyl-CoA [cytosol] + PPi [cytosol]
   Genes: ACSL5

287. (No2) (HMR_0313No2)
   0.00023148 prot_O95573 [extracellular] + pmet_HMR_0313 [cytosol] → ATP [cytosol] + behenic acid [cytosol] + CoA [cytosol]
   Genes: ACSL3

288. (No3) (HMR_0313No3)
   0.00023148 prot_P33121 [extracellular] + pmet_HMR_0313 [cytosol] → ATP [cytosol] + behenic acid [cytosol] + CoA [cytosol]
   Genes: ACSL1

289. (No4) (HMR_0313No4)
   0.00023148 prot_Q9ULC5 [extracellular] + pmet_HMR_0313 [cytosol] → ATP [cytosol] + behenic acid [cytosol] + CoA [cytosol]
   Genes: ACSL5

290. (arm) (arm_HMR_0319)
   (13Z)-docosenoyl-CoA + AMP + PPi → pmet_HMR_0319  (cytosol)
   Genes: ACSL4 or ACSL3 or ACSL1 or ACSL5

291. (No1) (HMR_0319No1)
   0.00023148 prot_O60488 [extracellular] + pmet_HMR_0319 [cytosol] → ATP [cytosol] + cis-erucic acid [cytosol] + CoA [cytosol]
   Genes: ACSL4

292. (reversible) (arm) (arm_HMR_0319_REV)
   ATP + cis-erucic acid + CoA → pmet_HMR_0319_REV  (cytosol)
   Genes: ACSL4 or ACSL3 or ACSL1 or ACSL5

293. (reversible) (No1) (HMR_0319_REVNo1)
   0.0095785 prot_O60488 [extracellular] + pmet_HMR_0319_REV [cytosol] → (13Z)-docosenoyl-CoA [cytosol] + AMP [cytosol] + PPi [cytosol]
   Genes: ACSL4

294. (reversible) (No2) (HMR_0319_REVNo2)
   0.0095785 prot_O95573 [extracellular] + pmet_HMR_0319_REV [cytosol] → (13Z)-docosenoyl-CoA [cytosol] + AMP [cytosol] + PPi [cytosol]
   Genes: ACSL3

295. (reversible) (No3) (HMR_0319_REVNo3)
   0.0095785 prot_P33121 [extracellular] + pmet_HMR_0319_REV [cytosol] → (13Z)-docosenoyl-CoA [cytosol] + AMP [cytosol] + PPi [cytosol]
   Genes: ACSL1

296. (reversible) (No4) (HMR_0319_REVNo4)
   0.0095785 prot_Q9ULC5 [extracellular] + pmet_HMR_0319_REV [cytosol] → (13Z)-docosenoyl-CoA [cytosol] + AMP [cytosol] + PPi [cytosol]
   Genes: ACSL5

297. (No2) (HMR_0319No2)
   0.00023148 prot_O95573 [extracellular] + pmet_HMR_0319 [cytosol] → ATP [cytosol] + cis-erucic acid [cytosol] + CoA [cytosol]
   Genes: ACSL3

298. (No3) (HMR_0319No3)
   0.00023148 prot_P33121 [extracellular] + pmet_HMR_0319 [cytosol] → ATP [cytosol] + cis-erucic acid [cytosol] + CoA [cytosol]
   Genes: ACSL1

299. (No4) (HMR_0319No4)
   0.00023148 prot_Q9ULC5 [extracellular] + pmet_HMR_0319 [cytosol] → ATP [cytosol] + cis-erucic acid [cytosol] + CoA [cytosol]
   Genes: ACSL5

300. (arm) (arm_HMR_0323)
   (11Z)-docosenoyl-CoA + AMP + PPi → pmet_HMR_0323  (cytosol)
   Genes: ACSL4 or ACSL3 or ACSL1 or ACSL5

301. (No1) (HMR_0323No1)
   0.00023148 prot_O60488 [extracellular] + pmet_HMR_0323 [cytosol] → ATP [cytosol] + cis-cetoleic acid [cytosol] + CoA [cytosol]
   Genes: ACSL4

302. (reversible) (arm) (arm_HMR_0323_REV)
   ATP + cis-cetoleic acid + CoA → pmet_HMR_0323_REV  (cytosol)
   Genes: ACSL4 or ACSL3 or ACSL1 or ACSL5

303. (reversible) (No1) (HMR_0323_REVNo1)
   0.0095785 prot_O60488 [extracellular] + pmet_HMR_0323_REV [cytosol] → (11Z)-docosenoyl-CoA [cytosol] + AMP [cytosol] + PPi [cytosol]
   Genes: ACSL4

304. (reversible) (No2) (HMR_0323_REVNo2)
   0.0095785 prot_O95573 [extracellular] + pmet_HMR_0323_REV [cytosol] → (11Z)-docosenoyl-CoA [cytosol] + AMP [cytosol] + PPi [cytosol]
   Genes: ACSL3

305. (reversible) (No3) (HMR_0323_REVNo3)
   0.0095785 prot_P33121 [extracellular] + pmet_HMR_0323_REV [cytosol] → (11Z)-docosenoyl-CoA [cytosol] + AMP [cytosol] + PPi [cytosol]
   Genes: ACSL1

306. (reversible) (No4) (HMR_0323_REVNo4)
   0.0095785 prot_Q9ULC5 [extracellular] + pmet_HMR_0323_REV [cytosol] → (11Z)-docosenoyl-CoA [cytosol] + AMP [cytosol] + PPi [cytosol]
   Genes: ACSL5

307. (No2) (HMR_0323No2)
   0.00023148 prot_O95573 [extracellular] + pmet_HMR_0323 [cytosol] → ATP [cytosol] + cis-cetoleic acid [cytosol] + CoA [cytosol]
   Genes: ACSL3

308. (No3) (HMR_0323No3)
   0.00023148 prot_P33121 [extracellular] + pmet_HMR_0323 [cytosol] → ATP [cytosol] + cis-cetoleic acid [cytosol] + CoA [cytosol]
   Genes: ACSL1

309. (No4) (HMR_0323No4)
   0.00023148 prot_Q9ULC5 [extracellular] + pmet_HMR_0323 [cytosol] → ATP [cytosol] + cis-cetoleic acid [cytosol] + CoA [cytosol]
   Genes: ACSL5

310. (arm) (arm_HMR_0327)
   AMP + PPi + tricosanoyl-CoA → pmet_HMR_0327  (cytosol)
   Genes: ACSL4 or ACSL3 or ACSL1 or ACSL5

311. (No1) (HMR_0327No1)
   0.00023148 prot_O60488 [extracellular] + pmet_HMR_0327 [cytosol] → ATP [cytosol] + CoA [cytosol] + tricosanoic acid [cytosol]
   Genes: ACSL4

312. (reversible) (arm) (arm_HMR_0327_REV)
   ATP + CoA + tricosanoic acid → pmet_HMR_0327_REV  (cytosol)
   Genes: ACSL4 or ACSL3 or ACSL1 or ACSL5

313. (reversible) (No1) (HMR_0327_REVNo1)
   0.0095785 prot_O60488 [extracellular] + pmet_HMR_0327_REV [cytosol] → AMP [cytosol] + PPi [cytosol] + tricosanoyl-CoA [cytosol]
   Genes: ACSL4

314. (reversible) (No2) (HMR_0327_REVNo2)
   0.0095785 prot_O95573 [extracellular] + pmet_HMR_0327_REV [cytosol] → AMP [cytosol] + PPi [cytosol] + tricosanoyl-CoA [cytosol]
   Genes: ACSL3

315. (reversible) (No3) (HMR_0327_REVNo3)
   0.0095785 prot_P33121 [extracellular] + pmet_HMR_0327_REV [cytosol] → AMP [cytosol] + PPi [cytosol] + tricosanoyl-CoA [cytosol]
   Genes: ACSL1

316. (reversible) (No4) (HMR_0327_REVNo4)
   0.0095785 prot_Q9ULC5 [extracellular] + pmet_HMR_0327_REV [cytosol] → AMP [cytosol] + PPi [cytosol] + tricosanoyl-CoA [cytosol]
   Genes: ACSL5

317. (No2) (HMR_0327No2)
   0.00023148 prot_O95573 [extracellular] + pmet_HMR_0327 [cytosol] → ATP [cytosol] + CoA [cytosol] + tricosanoic acid [cytosol]
   Genes: ACSL3

318. (No3) (HMR_0327No3)
   0.00023148 prot_P33121 [extracellular] + pmet_HMR_0327 [cytosol] → ATP [cytosol] + CoA [cytosol] + tricosanoic acid [cytosol]
   Genes: ACSL1

319. (No4) (HMR_0327No4)
   0.00023148 prot_Q9ULC5 [extracellular] + pmet_HMR_0327 [cytosol] → ATP [cytosol] + CoA [cytosol] + tricosanoic acid [cytosol]
   Genes: ACSL5

320. (arm) (arm_HMR_0331)
   AMP + PPi + tetracosanoyl-CoA → pmet_HMR_0331  (cytosol)
   Genes: ACSL4 or ACSL3 or ACSL1 or ACSL5

321. (No1) (HMR_0331No1)
   0.00023148 prot_O60488 [extracellular] + pmet_HMR_0331 [cytosol] → ATP [cytosol] + CoA [cytosol] + lignocerate [cytosol]
   Genes: ACSL4

322. (reversible) (arm) (arm_HMR_0331_REV)
   ATP + CoA + lignocerate → pmet_HMR_0331_REV  (cytosol)
   Genes: ACSL4 or ACSL3 or ACSL1 or ACSL5

323. (reversible) (No1) (HMR_0331_REVNo1)
   0.0095785 prot_O60488 [extracellular] + pmet_HMR_0331_REV [cytosol] → AMP [cytosol] + PPi [cytosol] + tetracosanoyl-CoA [cytosol]
   Genes: ACSL4

324. (reversible) (No2) (HMR_0331_REVNo2)
   0.0095785 prot_O95573 [extracellular] + pmet_HMR_0331_REV [cytosol] → AMP [cytosol] + PPi [cytosol] + tetracosanoyl-CoA [cytosol]
   Genes: ACSL3

325. (reversible) (No3) (HMR_0331_REVNo3)
   0.0095785 prot_P33121 [extracellular] + pmet_HMR_0331_REV [cytosol] → AMP [cytosol] + PPi [cytosol] + tetracosanoyl-CoA [cytosol]
   Genes: ACSL1

326. (reversible) (No4) (HMR_0331_REVNo4)
   0.0095785 prot_Q9ULC5 [extracellular] + pmet_HMR_0331_REV [cytosol] → AMP [cytosol] + PPi [cytosol] + tetracosanoyl-CoA [cytosol]
   Genes: ACSL5

327. (No2) (HMR_0331No2)
   0.00023148 prot_O95573 [extracellular] + pmet_HMR_0331 [cytosol] → ATP [cytosol] + CoA [cytosol] + lignocerate [cytosol]
   Genes: ACSL3

328. (No3) (HMR_0331No3)
   0.00023148 prot_P33121 [extracellular] + pmet_HMR_0331 [cytosol] → ATP [cytosol] + CoA [cytosol] + lignocerate [cytosol]
   Genes: ACSL1

329. (No4) (HMR_0331No4)
   0.00023148 prot_Q9ULC5 [extracellular] + pmet_HMR_0331 [cytosol] → ATP [cytosol] + CoA [cytosol] + lignocerate [cytosol]
   Genes: ACSL5

330. (arm) (arm_HMR_0337)
   (15Z)-tetracosenoyl-CoA + AMP + PPi → pmet_HMR_0337  (cytosol)
   Genes: ACSL4 or ACSL3 or ACSL1 or ACSL5

331. (No1) (HMR_0337No1)
   0.00023148 prot_O60488 [extracellular] + pmet_HMR_0337 [cytosol] → ATP [cytosol] + CoA [cytosol] + nervonic acid [cytosol]
   Genes: ACSL4

332. (reversible) (arm) (arm_HMR_0337_REV)
   ATP + CoA + nervonic acid → pmet_HMR_0337_REV  (cytosol)
   Genes: ACSL4 or ACSL3 or ACSL1 or ACSL5

333. (reversible) (No1) (HMR_0337_REVNo1)
   0.0095785 prot_O60488 [extracellular] + pmet_HMR_0337_REV [cytosol] → (15Z)-tetracosenoyl-CoA [cytosol] + AMP [cytosol] + PPi [cytosol]
   Genes: ACSL4

334. (reversible) (No2) (HMR_0337_REVNo2)
   0.0095785 prot_O95573 [extracellular] + pmet_HMR_0337_REV [cytosol] → (15Z)-tetracosenoyl-CoA [cytosol] + AMP [cytosol] + PPi [cytosol]
   Genes: ACSL3

335. (reversible) (No3) (HMR_0337_REVNo3)
   0.0095785 prot_P33121 [extracellular] + pmet_HMR_0337_REV [cytosol] → (15Z)-tetracosenoyl-CoA [cytosol] + AMP [cytosol] + PPi [cytosol]
   Genes: ACSL1

336. (reversible) (No4) (HMR_0337_REVNo4)
   0.0095785 prot_Q9ULC5 [extracellular] + pmet_HMR_0337_REV [cytosol] → (15Z)-tetracosenoyl-CoA [cytosol] + AMP [cytosol] + PPi [cytosol]
   Genes: ACSL5

337. (No2) (HMR_0337No2)
   0.00023148 prot_O95573 [extracellular] + pmet_HMR_0337 [cytosol] → ATP [cytosol] + CoA [cytosol] + nervonic acid [cytosol]
   Genes: ACSL3

338. (No3) (HMR_0337No3)
   0.00023148 prot_P33121 [extracellular] + pmet_HMR_0337 [cytosol] → ATP [cytosol] + CoA [cytosol] + nervonic acid [cytosol]
   Genes: ACSL1

339. (No4) (HMR_0337No4)
   0.00023148 prot_Q9ULC5 [extracellular] + pmet_HMR_0337 [cytosol] → ATP [cytosol] + CoA [cytosol] + nervonic acid [cytosol]
   Genes: ACSL5

340. (arm) (arm_HMR_0341)
   AMP + hexacosanoyl-CoA + PPi → pmet_HMR_0341  (cytosol)
   Genes: ACSL4 or ACSL3 or ACSL1 or ACSL5

341. (No1) (HMR_0341No1)
   0.00023148 prot_O60488 [extracellular] + pmet_HMR_0341 [cytosol] → ATP [cytosol] + cerotic acid [cytosol] + CoA [cytosol]
   Genes: ACSL4

342. (reversible) (arm) (arm_HMR_0341_REV)
   ATP + cerotic acid + CoA → pmet_HMR_0341_REV  (cytosol)
   Genes: ACSL4 or ACSL3 or ACSL1 or ACSL5

343. (reversible) (No1) (HMR_0341_REVNo1)
   0.0095785 prot_O60488 [extracellular] + pmet_HMR_0341_REV [cytosol] → AMP [cytosol] + hexacosanoyl-CoA [cytosol] + PPi [cytosol]
   Genes: ACSL4

344. (reversible) (No2) (HMR_0341_REVNo2)
   0.0095785 prot_O95573 [extracellular] + pmet_HMR_0341_REV [cytosol] → AMP [cytosol] + hexacosanoyl-CoA [cytosol] + PPi [cytosol]
   Genes: ACSL3

345. (reversible) (No3) (HMR_0341_REVNo3)
   0.0095785 prot_P33121 [extracellular] + pmet_HMR_0341_REV [cytosol] → AMP [cytosol] + hexacosanoyl-CoA [cytosol] + PPi [cytosol]
   Genes: ACSL1

346. (reversible) (No4) (HMR_0341_REVNo4)
   0.0095785 prot_Q9ULC5 [extracellular] + pmet_HMR_0341_REV [cytosol] → AMP [cytosol] + hexacosanoyl-CoA [cytosol] + PPi [cytosol]
   Genes: ACSL5

347. (No2) (HMR_0341No2)
   0.00023148 prot_O95573 [extracellular] + pmet_HMR_0341 [cytosol] → ATP [cytosol] + cerotic acid [cytosol] + CoA [cytosol]
   Genes: ACSL3

348. (No3) (HMR_0341No3)
   0.00023148 prot_P33121 [extracellular] + pmet_HMR_0341 [cytosol] → ATP [cytosol] + cerotic acid [cytosol] + CoA [cytosol]
   Genes: ACSL1

349. (No4) (HMR_0341No4)
   0.00023148 prot_Q9ULC5 [extracellular] + pmet_HMR_0341 [cytosol] → ATP [cytosol] + cerotic acid [cytosol] + CoA [cytosol]
   Genes: ACSL5

350. (arm) (arm_HMR_0345)
   AMP + hexacosenoyl-CoA + PPi → pmet_HMR_0345  (cytosol)
   Genes: ACSL4 or ACSL3 or ACSL1 or ACSL5

351. (No1) (HMR_0345No1)
   0.00023148 prot_O60488 [extracellular] + pmet_HMR_0345 [cytosol] → ATP [cytosol] + CoA [cytosol] + ximenic acid [cytosol]
   Genes: ACSL4

352. (reversible) (arm) (arm_HMR_0345_REV)
   ATP + CoA + ximenic acid → pmet_HMR_0345_REV  (cytosol)
   Genes: ACSL4 or ACSL3 or ACSL1 or ACSL5

353. (reversible) (No1) (HMR_0345_REVNo1)
   0.0095785 prot_O60488 [extracellular] + pmet_HMR_0345_REV [cytosol] → AMP [cytosol] + hexacosenoyl-CoA [cytosol] + PPi [cytosol]
   Genes: ACSL4

354. (reversible) (No2) (HMR_0345_REVNo2)
   0.0095785 prot_O95573 [extracellular] + pmet_HMR_0345_REV [cytosol] → AMP [cytosol] + hexacosenoyl-CoA [cytosol] + PPi [cytosol]
   Genes: ACSL3

355. (reversible) (No3) (HMR_0345_REVNo3)
   0.0095785 prot_P33121 [extracellular] + pmet_HMR_0345_REV [cytosol] → AMP [cytosol] + hexacosenoyl-CoA [cytosol] + PPi [cytosol]
   Genes: ACSL1

356. (reversible) (No4) (HMR_0345_REVNo4)
   0.0095785 prot_Q9ULC5 [extracellular] + pmet_HMR_0345_REV [cytosol] → AMP [cytosol] + hexacosenoyl-CoA [cytosol] + PPi [cytosol]
   Genes: ACSL5

357. (No2) (HMR_0345No2)
   0.00023148 prot_O95573 [extracellular] + pmet_HMR_0345 [cytosol] → ATP [cytosol] + CoA [cytosol] + ximenic acid [cytosol]
   Genes: ACSL3

358. (No3) (HMR_0345No3)
   0.00023148 prot_P33121 [extracellular] + pmet_HMR_0345 [cytosol] → ATP [cytosol] + CoA [cytosol] + ximenic acid [cytosol]
   Genes: ACSL1

359. (No4) (HMR_0345No4)
   0.00023148 prot_Q9ULC5 [extracellular] + pmet_HMR_0345 [cytosol] → ATP [cytosol] + CoA [cytosol] + ximenic acid [cytosol]
   Genes: ACSL5

360. (arm) (arm_HMR_0349)
   AMP + linolenoyl-CoA + PPi → pmet_HMR_0349  (cytosol)
   Genes: ACSL4 or ACSL3 or ACSL1 or ACSL5

361. (No1) (HMR_0349No1)
   0.00023148 prot_O60488 [extracellular] + pmet_HMR_0349 [cytosol] → ATP [cytosol] + CoA [cytosol] + linolenate [cytosol]
   Genes: ACSL4

362. (reversible) (arm) (arm_HMR_0349_REV)
   ATP + CoA + linolenate → pmet_HMR_0349_REV  (cytosol)
   Genes: ACSL4 or ACSL3 or ACSL1 or ACSL5

363. (reversible) (No1) (HMR_0349_REVNo1)
   0.0095785 prot_O60488 [extracellular] + pmet_HMR_0349_REV [cytosol] → AMP [cytosol] + linolenoyl-CoA [cytosol] + PPi [cytosol]
   Genes: ACSL4

364. (reversible) (No2) (HMR_0349_REVNo2)
   0.0095785 prot_O95573 [extracellular] + pmet_HMR_0349_REV [cytosol] → AMP [cytosol] + linolenoyl-CoA [cytosol] + PPi [cytosol]
   Genes: ACSL3

365. (reversible) (No3) (HMR_0349_REVNo3)
   0.0095785 prot_P33121 [extracellular] + pmet_HMR_0349_REV [cytosol] → AMP [cytosol] + linolenoyl-CoA [cytosol] + PPi [cytosol]
   Genes: ACSL1

366. (reversible) (No4) (HMR_0349_REVNo4)
   0.0095785 prot_Q9ULC5 [extracellular] + pmet_HMR_0349_REV [cytosol] → AMP [cytosol] + linolenoyl-CoA [cytosol] + PPi [cytosol]
   Genes: ACSL5

367. (No2) (HMR_0349No2)
   0.00023148 prot_O95573 [extracellular] + pmet_HMR_0349 [cytosol] → ATP [cytosol] + CoA [cytosol] + linolenate [cytosol]
   Genes: ACSL3

368. (No3) (HMR_0349No3)
   0.00023148 prot_P33121 [extracellular] + pmet_HMR_0349 [cytosol] → ATP [cytosol] + CoA [cytosol] + linolenate [cytosol]
   Genes: ACSL1

369. (No4) (HMR_0349No4)
   0.00023148 prot_Q9ULC5 [extracellular] + pmet_HMR_0349 [cytosol] → ATP [cytosol] + CoA [cytosol] + linolenate [cytosol]
   Genes: ACSL5

370. (arm) (arm_HMR_0353)
   (6Z,9Z,12Z,15Z)-octadecatetraenoyl-CoA + AMP + PPi → pmet_HMR_0353  (cytosol)
   Genes: ACSL4 or ACSL3 or ACSL1 or ACSL5

371. (No1) (HMR_0353No1)
   0.00023148 prot_O60488 [extracellular] + pmet_HMR_0353 [cytosol] → ATP [cytosol] + CoA [cytosol] + stearidonic acid [cytosol]
   Genes: ACSL4

372. (reversible) (arm) (arm_HMR_0353_REV)
   ATP + CoA + stearidonic acid → pmet_HMR_0353_REV  (cytosol)
   Genes: ACSL4 or ACSL3 or ACSL1 or ACSL5

373. (reversible) (No1) (HMR_0353_REVNo1)
   0.0095785 prot_O60488 [extracellular] + pmet_HMR_0353_REV [cytosol] → (6Z,9Z,12Z,15Z)-octadecatetraenoyl-CoA [cytosol] + AMP [cytosol] + PPi [cytosol]
   Genes: ACSL4

374. (reversible) (No2) (HMR_0353_REVNo2)
   0.0095785 prot_O95573 [extracellular] + pmet_HMR_0353_REV [cytosol] → (6Z,9Z,12Z,15Z)-octadecatetraenoyl-CoA [cytosol] + AMP [cytosol] + PPi [cytosol]
   Genes: ACSL3

375. (reversible) (No3) (HMR_0353_REVNo3)
   0.0095785 prot_P33121 [extracellular] + pmet_HMR_0353_REV [cytosol] → (6Z,9Z,12Z,15Z)-octadecatetraenoyl-CoA [cytosol] + AMP [cytosol] + PPi [cytosol]
   Genes: ACSL1

376. (reversible) (No4) (HMR_0353_REVNo4)
   0.0095785 prot_Q9ULC5 [extracellular] + pmet_HMR_0353_REV [cytosol] → (6Z,9Z,12Z,15Z)-octadecatetraenoyl-CoA [cytosol] + AMP [cytosol] + PPi [cytosol]
   Genes: ACSL5

377. (No2) (HMR_0353No2)
   0.00023148 prot_O95573 [extracellular] + pmet_HMR_0353 [cytosol] → ATP [cytosol] + CoA [cytosol] + stearidonic acid [cytosol]
   Genes: ACSL3

378. (No3) (HMR_0353No3)
   0.00023148 prot_P33121 [extracellular] + pmet_HMR_0353 [cytosol] → ATP [cytosol] + CoA [cytosol] + stearidonic acid [cytosol]
   Genes: ACSL1

379. (No4) (HMR_0353No4)
   0.00023148 prot_Q9ULC5 [extracellular] + pmet_HMR_0353 [cytosol] → ATP [cytosol] + CoA [cytosol] + stearidonic acid [cytosol]
   Genes: ACSL5

380. (arm) (arm_HMR_0357)
   (8Z,11Z,14Z,17Z)-eicosatetraenoyl-CoA + AMP + PPi → pmet_HMR_0357  (cytosol)
   Genes: ACSL4 or ACSL3 or ACSL1 or ACSL5

381. (No1) (HMR_0357No1)
   0.00023148 prot_O60488 [extracellular] + pmet_HMR_0357 [cytosol] → ATP [cytosol] + CoA [cytosol] + omega-3-arachidonic acid [cytosol]
   Genes: ACSL4

382. (reversible) (arm) (arm_HMR_0357_REV)
   ATP + CoA + omega-3-arachidonic acid → pmet_HMR_0357_REV  (cytosol)
   Genes: ACSL4 or ACSL3 or ACSL1 or ACSL5

383. (reversible) (No1) (HMR_0357_REVNo1)
   0.0095785 prot_O60488 [extracellular] + pmet_HMR_0357_REV [cytosol] → (8Z,11Z,14Z,17Z)-eicosatetraenoyl-CoA [cytosol] + AMP [cytosol] + PPi [cytosol]
   Genes: ACSL4

384. (reversible) (No2) (HMR_0357_REVNo2)
   0.0095785 prot_O95573 [extracellular] + pmet_HMR_0357_REV [cytosol] → (8Z,11Z,14Z,17Z)-eicosatetraenoyl-CoA [cytosol] + AMP [cytosol] + PPi [cytosol]
   Genes: ACSL3

385. (reversible) (No3) (HMR_0357_REVNo3)
   0.0095785 prot_P33121 [extracellular] + pmet_HMR_0357_REV [cytosol] → (8Z,11Z,14Z,17Z)-eicosatetraenoyl-CoA [cytosol] + AMP [cytosol] + PPi [cytosol]
   Genes: ACSL1

386. (reversible) (No4) (HMR_0357_REVNo4)
   0.0095785 prot_Q9ULC5 [extracellular] + pmet_HMR_0357_REV [cytosol] → (8Z,11Z,14Z,17Z)-eicosatetraenoyl-CoA [cytosol] + AMP [cytosol] + PPi [cytosol]
   Genes: ACSL5

387. (No2) (HMR_0357No2)
   0.00023148 prot_O95573 [extracellular] + pmet_HMR_0357 [cytosol] → ATP [cytosol] + CoA [cytosol] + omega-3-arachidonic acid [cytosol]
   Genes: ACSL3

388. (No3) (HMR_0357No3)
   0.00023148 prot_P33121 [extracellular] + pmet_HMR_0357 [cytosol] → ATP [cytosol] + CoA [cytosol] + omega-3-arachidonic acid [cytosol]
   Genes: ACSL1

389. (No4) (HMR_0357No4)
   0.00023148 prot_Q9ULC5 [extracellular] + pmet_HMR_0357 [cytosol] → ATP [cytosol] + CoA [cytosol] + omega-3-arachidonic acid [cytosol]
   Genes: ACSL5

390. (arm) (arm_HMR_0361)
   (5Z,8Z,11Z,14Z,17Z)-eicosapentaenoyl-CoA + AMP + PPi → pmet_HMR_0361  (cytosol)
   Genes: ACSL4 or ACSL3 or ACSL1 or ACSL5

391. (No1) (HMR_0361No1)
   0.00023148 prot_O60488 [extracellular] + pmet_HMR_0361 [cytosol] → ATP [cytosol] + CoA [cytosol] + EPA [cytosol]
   Genes: ACSL4

392. (reversible) (arm) (arm_HMR_0361_REV)
   ATP + CoA + EPA → pmet_HMR_0361_REV  (cytosol)
   Genes: ACSL4 or ACSL3 or ACSL1 or ACSL5

393. (reversible) (No1) (HMR_0361_REVNo1)
   0.0095785 prot_O60488 [extracellular] + pmet_HMR_0361_REV [cytosol] → (5Z,8Z,11Z,14Z,17Z)-eicosapentaenoyl-CoA [cytosol] + AMP [cytosol] + PPi [cytosol]
   Genes: ACSL4

394. (reversible) (No2) (HMR_0361_REVNo2)
   0.0095785 prot_O95573 [extracellular] + pmet_HMR_0361_REV [cytosol] → (5Z,8Z,11Z,14Z,17Z)-eicosapentaenoyl-CoA [cytosol] + AMP [cytosol] + PPi [cytosol]
   Genes: ACSL3

395. (reversible) (No3) (HMR_0361_REVNo3)
   0.0095785 prot_P33121 [extracellular] + pmet_HMR_0361_REV [cytosol] → (5Z,8Z,11Z,14Z,17Z)-eicosapentaenoyl-CoA [cytosol] + AMP [cytosol] + PPi [cytosol]
   Genes: ACSL1

396. (reversible) (No4) (HMR_0361_REVNo4)
   0.0095785 prot_Q9ULC5 [extracellular] + pmet_HMR_0361_REV [cytosol] → (5Z,8Z,11Z,14Z,17Z)-eicosapentaenoyl-CoA [cytosol] + AMP [cytosol] + PPi [cytosol]
   Genes: ACSL5

397. (No2) (HMR_0361No2)
   0.00023148 prot_O95573 [extracellular] + pmet_HMR_0361 [cytosol] → ATP [cytosol] + CoA [cytosol] + EPA [cytosol]
   Genes: ACSL3

398. (No3) (HMR_0361No3)
   0.00023148 prot_P33121 [extracellular] + pmet_HMR_0361 [cytosol] → ATP [cytosol] + CoA [cytosol] + EPA [cytosol]
   Genes: ACSL1

399. (No4) (HMR_0361No4)
   0.00023148 prot_Q9ULC5 [extracellular] + pmet_HMR_0361 [cytosol] → ATP [cytosol] + CoA [cytosol] + EPA [cytosol]
   Genes: ACSL5

400. (arm) (arm_HMR_0365)
   (7Z,10Z,13Z,16Z,19Z)-docosapentaenoyl-CoA + AMP + PPi → pmet_HMR_0365  (cytosol)
   Genes: ACSL4 or ACSL3 or ACSL1 or ACSL5

401. (No1) (HMR_0365No1)
   0.00023148 prot_O60488 [extracellular] + pmet_HMR_0365 [cytosol] → ATP [cytosol] + CoA [cytosol] + DPA [cytosol]
   Genes: ACSL4